EMBL GEMs Paludibacter propionicigenes WB4: Transport, Outer Membrane Porin
Organism: Paludibacter propionicigenes WB4
63 reactions and 2 genes.
The model file names no subsystems; reactions are grouped by the subsystem or pathway that their identifiers have in BiGG, VMH, KEGG or MetaCyc, so a group may be only a fragment of its pathway.

1. 4-hydroxy-benzyl alcohol transport via diffusion (extracellular to periplasm) (4HBAtex)
   4-Hydroxy-benzyl alcohol [extracellular space] ⇌ 4-Hydroxy-benzyl alcohol [periplasm]
   Genes: WP_013444360.1 or WP_013446137.1

2. Acetate transport via diffusion (extracellular to periplasm) (ACtex)
   Acetate [extracellular space] ⇌ Acetate [periplasm]
   Genes: WP_013444360.1 or WP_013446137.1

3. Adenine transport via diffusion (extracellular to periplasm) (ADEtex)
   Adenine [extracellular space] ⇌ Adenine [periplasm]

4. D-alanyl-D-alanine (DalaDala) transport via diffusion (extracellular to periplasm) (ALAALAtex)
   D-Alanyl-D-alanine [extracellular space] ⇌ D-Alanyl-D-alanine [periplasm]

5. GlcNAc-anhMurNAc transport via diffusion (extracellular to periplasm) (ANHGMtex)
   N-Acetyl-D-glucosamine(anhydrous)N-Acetylmuramic acid [extracellular space] ⇌ N-Acetyl-D-glucosamine(anhydrous)N-Acetylmuramic acid [periplasm]

6. L-asparagine transport via diffusion (extracellular to periplasm) (ASNtex)
   L-Asparagine [extracellular space] ⇌ L-Asparagine [periplasm]

7. Arsenite transport via diffusion (extracellular to periplasm) (ASO3tex)
   Arsenite [extracellular space] ⇌ Arsenite [periplasm]

8. Butyrate transport via diffusion (extracellular to periplasm) (BUTtex)
   Butyrate (n-C4:0) [extracellular space] ⇌ Butyrate (n-C4:0) [periplasm]
   Genes: WP_013444360.1 or WP_013446137.1

9. Calcium (Ca+2) transport via diffusion (extracellular to periplasm) (CA2tex), EC 3.6.3.8
   Calcium [extracellular space] ⇌ Calcium [periplasm]
   Genes: WP_013444360.1 or WP_013446137.1

10. Cadmium (Cd+2) transport via diffusion (extracellular to periplasm) (CD2tex)
   Cadmium [extracellular space] ⇌ Cadmium [periplasm]
   Genes: WP_013444360.1 or WP_013446137.1

11. Chloride (Cl-1) transport via diffusion (extracellular to periplasm) (CLtex)
   Chloride [extracellular space] ⇌ Chloride [periplasm]
   Genes: WP_013444360.1 or WP_013446137.1

12. CO2 transport via diffusion (extracellular to periplasm) (CO2tex)
   CO2 [extracellular space] ⇌ CO2 [periplasm]
   Genes: WP_013444360.1 or WP_013446137.1

13. Cobalt (Co+2) transport via diffusion (extracellular to periplasm) (COBALT2tex)
   Co2+ [extracellular space] ⇌ Co2+ [periplasm]
   Genes: WP_013444360.1 or WP_013446137.1

14. Copper (Cu+2) transport via diffusion (extracellular to periplasm) (CU2tex)
   Cu2+ [extracellular space] ⇌ Cu2+ [periplasm]
   Genes: WP_013444360.1 or WP_013446137.1

15. Decanoate transport via diffusion (extracellular to periplasm) (DCAtex)
   Decanoate (n-C10:0) [extracellular space] ⇌ Decanoate (n-C10:0) [periplasm]

16. Deoxyguanosine transport via diffusion (extracellular to periplasm) (DGSNtex)
   Deoxyguanosine [extracellular space] ⇌ Deoxyguanosine [periplasm]

17. Deoxyinosine transport via diffusion (extracellular to periplasm) (DINStex)
   Deoxyinosine [extracellular space] ⇌ Deoxyinosine [periplasm]

18. Ethanol transport via diffusion (extracellular to periplasm) (ETOHtex)
   Ethanol [extracellular space] ⇌ Ethanol [periplasm]
   Genes: WP_013444360.1 or WP_013446137.1

19. Iron (II) transport via diffusion (extracellular to periplasm) (FE2tex)
   Fe2+ [extracellular space] ⇌ Fe2+ [periplasm]
   Genes: WP_013444360.1 or WP_013446137.1

20. Iron (III) transport via diffusion (extracellular to periplasm) (FE3tex)
   Fe3+ [extracellular space] ⇌ Fe3+ [periplasm]
   Genes: WP_013444360.1 or WP_013446137.1

21. Formate transport via diffusion (extracellular to periplasm) (FORtex)
   Formate [extracellular space] ⇌ Formate [periplasm]
   Genes: WP_013444360.1 or WP_013446137.1

22. L-fucose transport via diffusion (extracellular to periplasm) (FUCtex)
   L-Fucose [extracellular space] ⇌ L-Fucose [periplasm]

23. D-galacturonate transport via diffusion (extracellular to periplasm) (GALURtex)
   D-Galacturonate [extracellular space] ⇌ D-Galacturonate [periplasm]
   Genes: WP_013444360.1 or WP_013446137.1

24. Glucose transport via diffusion (extracellular to periplasm) (GLCtex)
   D-Glucose [extracellular space] ⇌ D-Glucose [periplasm]

25. D-glucuronat transport via diffusion (extracellular to periplasm) (GLCURtex)
   D-Glucuronate [extracellular space] ⇌ D-Glucuronate [periplasm]
   Genes: WP_013444360.1 or WP_013446137.1

26. L-glutamine transport via diffusion (extracellular to periplasm) (GLNtex)
   L-Glutamine [extracellular space] ⇌ L-Glutamine [periplasm]

27. L-glutamate transport via diffusion (extracellular to periplasm) (GLUtex)
   L-Glutamate [extracellular space] ⇌ L-Glutamate [periplasm]

28. Glycerol transport via diffusion (extracellular to periplasm) (GLYCtex)
   Glycerol [extracellular space] ⇌ Glycerol [periplasm]
   Genes: WP_013444360.1 or WP_013446137.1

29. Guanosine transport via diffusion (extracellular to periplasm) (GSNtex)
   Guanosine [extracellular space] ⇌ Guanosine [periplasm]

30. Glutathione transport via diffusion (extracellular to periplasm) (GTHRDtex)
   Reduced glutathione [extracellular space] ⇌ Reduced glutathione [periplasm]

31. H2O transport via diffusion (extracellular to periplasm) (H2Otex)
   H2O [extracellular space] ⇌ H2O [periplasm]
   Genes: WP_013444360.1 or WP_013446137.1 (can also be spontaneous)

32. H2s transport via diffusion (extracellular to periplasm) (H2Stex)
   Hydrogen sulfide [extracellular space] ⇌ Hydrogen sulfide [periplasm]

33. Hydrogen transport via diffusion (extracellular to periplasm) (H2tex)
   H2 [extracellular space] ⇌ H2 [periplasm]
   Genes: WP_013444360.1 or WP_013446137.1

34. Proton transport via diffusion (extracellular to periplasm) (Htex)
   H+ [extracellular space] ⇌ H+ [periplasm]
   Genes: WP_013444360.1 or WP_013446137.1

35. Hypoxanthine transport via diffusion (extracellular to periplasm) (HYXNtex)
   Hypoxanthine [extracellular space] ⇌ Hypoxanthine [periplasm]
   Genes: WP_013444360.1 or WP_013446137.1

36. L-isoleucine transport via diffusion (extracellular to periplasm) (ILEtex)
   L-Isoleucine [extracellular space] ⇌ L-Isoleucine [periplasm]
   Genes: WP_013444360.1 or WP_013446137.1

37. Indole transport via diffusion (extracellular to periplasm) (INDOLEtex)
   Indole [extracellular space] ⇌ Indole [periplasm]

38. Potassium transport via diffusion (extracellular to periplasm) (Ktex)
   Potassium [extracellular space] ⇌ Potassium [periplasm]
   Genes: WP_013444360.1 or WP_013446137.1

39. L-alanyl-L-glutamate transport via diffusion (extracellular to periplasm) (LALALGLUtex)
   L-alanine-L-glutamate [extracellular space] ⇌ L-alanine-L-glutamate [periplasm]

40. Lactose transport via diffusion (extracellular to periplasm) (LCTStex)
   Lactose [extracellular space] ⇌ Lactose [periplasm]

41. L-leucine transport via diffusion (extracellular to periplasm) (LEUtex)
   L-Leucine [extracellular space] ⇌ L-Leucine [periplasm]
   Genes: WP_013444360.1 or WP_013446137.1

42. L-lysine transport via diffusion (extracellular to periplasm) (LYStex)
   L-Lysine [extracellular space] ⇌ L-Lysine [periplasm]
   Genes: WP_013444360.1 or WP_013446137.1

43. Methanol transport via diffusion (extracellular to periplasm) (MEOHtex)
   Methanol [extracellular space] ⇌ Methanol [periplasm]
   Genes: WP_013444360.1 or WP_013446137.1

44. Magnesium (Mg+2) transport via diffusion (extracellular to periplasm) (MG2tex)
   Magnesium [extracellular space] ⇌ Magnesium [periplasm]
   Genes: WP_013444360.1 or WP_013446137.1

45. Manganese (Mn+2) transport via diffusion (extracellular to periplasm) (MNtex)
   Mn2+ [extracellular space] ⇌ Mn2+ [periplasm]
   Genes: WP_013444360.1 or WP_013446137.1

46. Sodium transport via diffusion (extracellular to periplasm) (NAtex)
   Sodium [extracellular space] ⇌ Sodium [periplasm]
   Genes: WP_013444360.1 or WP_013446137.1

47. Ammonia transport via diffusion (extracellular to periplasm) (NH4tex)
   Ammonium [extracellular space] ⇌ Ammonium [periplasm]
   Genes: WP_013444360.1 or WP_013446137.1 (can also be spontaneous)

48. Nickel transport via diffusion (extracellular to periplasm) (NI2tex)
   Nickel [extracellular space] ⇌ Nickel [periplasm]
   Genes: WP_013444360.1 or WP_013446137.1

49. Nitrite transport via diffusion (extracellular to periplasm) (NO2tex)
   Nitrite [extracellular space] ⇌ Nitrite [periplasm]
   Genes: WP_013444360.1 or WP_013446137.1

50. Nitrate transport via diffusion (extracellular to periplasm) (NO3tex)
   Nitrate [extracellular space] ⇌ Nitrate [periplasm]
   Genes: WP_013444360.1 or WP_013446137.1

51. Octanoate transport via diffusion (extracellular to periplasm) (OCTAtex)
   Octanoate (n-C8:0) [extracellular space] ⇌ Octanoate (n-C8:0) [periplasm]

52. Phosphate transport via diffusion (extracellular to periplasm) (PItex)
   Phosphate [extracellular space] ⇌ Phosphate [periplasm]
   Genes: WP_013444360.1 or WP_013446137.1

53. Propionate transport via diffusion (PPAtex)
   Propionate (n-C3:0) [extracellular space] ⇌ Propionate (n-C3:0) [periplasm]
   Genes: WP_013444360.1 or WP_013446137.1

54. L-Prolinylglycine transport via diffusion (extracellular to periplasm) (PROGLYtex)
   L-Prolinylglycine [extracellular space] ⇌ L-Prolinylglycine [periplasm]

55. Pyruvate transport via diffusion (extracellular to periplasm) (PYRtex)
   Pyruvate [extracellular space] ⇌ Pyruvate [periplasm]
   Genes: WP_013444360.1 or WP_013446137.1

56. Sulfite transport via diffusion (extracellular to periplasm) (SO3tex)
   Sulfite [extracellular space] ⇌ Sulfite [periplasm]
   Genes: WP_013444360.1 or WP_013446137.1

57. Sulfate transport via diffusion (extracellular to periplasm) (SO4tex)
   Sulfate [extracellular space] ⇌ Sulfate [periplasm]
   Genes: WP_013444360.1 or WP_013446137.1

58. D-tartrate transport via diffusion (extracellular to periplasm) (TARTRDtex)
   D-tartrate [extracellular space] ⇌ D-tartrate [periplasm]

59. Thiosulfate transport via diffusion (extracellular to periplasm) (TSULtex)
   Thiosulfate [extracellular space] ⇌ Thiosulfate [periplasm]
   Genes: WP_013444360.1 or WP_013446137.1

60. L-valine transport via diffusion (extracellular to periplasm) (VALtex)
   L-Valine [extracellular space] ⇌ L-Valine [periplasm]
   Genes: WP_013444360.1 or WP_013446137.1

61. D-xylose transport via diffusion (extracellular to periplasm) (XYLtex)
   D-Xylose [extracellular space] ⇌ D-Xylose [periplasm]

62. L-xylulose transport via diffusion (extracellular to periplasm) (XYLUtex)
   L-Xylulose [extracellular space] ⇌ L-Xylulose [periplasm]

63. Zinc (Zn+2) transport via diffusion (extracellular to periplasm) (Zn2tex)
   Zinc [extracellular space] ⇌ Zinc [periplasm]
   Genes: WP_013444360.1 or WP_013446137.1

Genes: WP_013444360.1, WP_013446137.1